One subsystem of AGORA2 Streptococcus mutans 15VF2, a genome-scale metabolic model of Streptococcus mutans 15VF2, version 2.01: 3 reactions and 2 genes.

- Dimethylallyl diphosphate + Isopentenyl diphosphate → Geranyl diphosphate + Diphosphate in the cytosol. Dimethylallyltranstransferase (EC 2.5.1.1), encoded by unknown genes and SMU40_RS07045 and unknown gene. Rhea 22411; KEGG R01658; MetaNetX MNXR97512.
- Geranyl diphosphate + Isopentenyl diphosphate → Farnesyl diphosphate + Diphosphate in the cytosol. Geranyltranstransferase (EC 2.5.1.10), encoded by unknown genes and SMU40_RS07045) or SMU40_RS07045. Rhea 19364; KEGG R02003; MetaNetX MNXR99634.
- Farnesyl diphosphate + Isopentenyl diphosphate → Diphosphate + trans,trans,cis-Geranylgeranyl diphosphate in the cytosol. Farnesyltranstransferase (Trans, Trans, Cis-Geranylgeranyl Diphosphate-Generating) (EC 2.5.1.-), encoded by SMU40_RS09335. MetaNetX MNXR99666.

Subsystem: Cholesterol metabolism